L-leucine degradation I in Phytophthora infestans
Subsystem of 16bestgem Phytophthora infestans, a genome-scale metabolic model of Phytophthora infestans. It holds 6 reactions and 20 genes.

reaction | equation | compartment | EC | gene rule | PMID
L-Leucine:2-oxoglutarate aminotransferase | L-leucine + 2-oxoglutarate <=> L-glutamate + 4-methyl-2-oxopentanoate | cytosol | - | PITG_15449T0 | -
4-methyl-2-oxopentanoate dehydrogenase (acylating) | 4-methyl-2-oxopentanoate + CoA + NAD+ => 3-methylbutanoyl-CoA + CO2 + NADH | cytosol | - | (PITG_00451T0) or (PITG_00453T0) or (PITG_11161T0) | -
3-methylbutanoyl-CoA:(acceptor) oxidoreductase | 3-methylbutanoyl-CoA + an oxidized electron-transfer flavoprotein + H+ => 3-methylcrotonyl-CoA + a reduced electron-transfer flavoprotein | cytosol | - | PITG_02253T0 | -
3-Methylcrotonoyl-CoA:carbon-dioxide ligase (ADP-forming) | 3-methylcrotonyl-CoA + hydrogencarbonate + ATP => 3-methylglutaconyl-CoA + ADP + phosphate + H+ | cytosol | - | (PITG_07975T0) or (PITG_18304T0) or (PITG_02115T0) or (PITG_22865T0) or (PITG_04658T0 and PITG_20125T0) or (PITG_08898T0) or (PITG_08042T0 and PITG_22374T0 and PITG_16916T0 and PITG_03901T0) or (PITG_00747T0) or (PITG_19671T0) or (PITG_22865T0 and PITG_04658T0 and PITG_20125T0) | -
(S)-3-Hydroxy-3-methylglutaryl-CoA hydro-lyase | (S)-3-hydroxy-3-methylglutaryl-CoA <=> H2O + 3-methylglutaconyl-CoA | cytosol | - | (PITG_18330T0) or (PITG_02579T0) | -
(S)-3-Hydroxy-3-methylglutaryl-CoA acetoacetate-lyase | (S)-3-hydroxy-3-methylglutaryl-CoA => acetoacetate + acetyl-CoA | cytosol | - | PITG_00747T0 | -

Genes: PITG_00451T0, PITG_00453T0, PITG_11161T0, PITG_15449T0, PITG_00747T0, PITG_07975T0, PITG_18304T0, PITG_02115T0, PITG_22865T0, PITG_04658T0, PITG_20125T0, PITG_08898T0, PITG_08042T0, PITG_22374T0, PITG_16916T0, PITG_03901T0, PITG_19671T0, PITG_18330T0, PITG_02579T0, PITG_02253T0